Reactions with no subsystem in Aggregatibacter aphrophilus NJ8700
Subsystem of AGORA2 Aggregatibacter aphrophilus NJ8700, a genome-scale metabolic model of Aggregatibacter aphrophilus NJ8700, version 2.01. It holds 18 reactions and 7 genes.

reaction | equation | compartment | EC | gene rule | PMID
ATP synthase (four protons for one ATP), periplasmatic | ADP [cytosol] + 4 H+ [periplasm] + phosphate [cytosol] -> ATP [cytosol] + H2O [cytosol] + 3 H+ [cytosol] | several | - | - | -
cytochrome oxidase bd (ubiquinol-8: 2 protons), periplasmatic | 2 H+ [cytosol] + 0.5 O2 [cytosol] + Ubiquinol-8 [cytosol] -> H2O [cytosol] + 2 H+ [periplasm] + Ubiquinone-8 [cytosol] | several | - | - | -
formate dehydrogenase (quinone-8: 2 protons), periplasmatic | Formate [cytosol] + 3 H+ [cytosol] + Ubiquinone-8 [cytosol] -> CO2 [cytosol] + 2 H+ [periplasm] + Ubiquinol-8 [cytosol] | several | - | - | -
Fe2 NAD oxidoreductase | 2 Fe2+ + H+ + NAD+ <-> 2 Fe3+ + NADH | cytosol | - | g.2675.peg.864 | -
biomass288 | 0.0030965 10-Formyltetrahydrofolate + 0.0030965 2-Demethylmenaquinone 8 + 0.0030965 5-Methyltetrahydrofolate + 0.0030965 acyl carrier protein + 0.025011 Peptidoglycan polymer (n subunits) + 0.0030965 Adenosylcobalamin + 0.42793 L-alanine + 0.0030965 S-Adenosyl-L-methionine + 0.2467 L-arginine + 0.20083 L-asparagine + 0.20083 L-aspartate + 40.1102 ATP + 0.0030965 calcium(2+) + 0.0030965 Chloride + 0.010648 cardiolipin (tetraoctadecanoyl, n-C18:0) + 0.010648 cardiolipin (14-methyl-hexadecanoyl, anteiso-C17) + 0.010648 cardiolipin (15-methyl-hexadecanoyl, iso-C17) + 0.0030965 CoA + 0.0030965 Co2+ + 0.025011 core oligosaccharide lipid A + 0.084104 CTP + 0.0030965 Cu2+ + 0.076146 L-cysteine + 0.018511 dATP + 0.013532 dCTP + 0.013532 dGTP + DNA replication + 0.02504 dTDP-L-rhamnose + 0.018511 dTTP + 0.0030965 FAD + 0.0030965 Fe2+ + 0.0030965 Fe3+ + 0.21909 L-glutamine + 0.21909 L-glutamate + 0.50987 Glycine + 0.0030965 Reduced glutathione + 0.13541 GTP + 35.5403 H2O + 0.079264 L-histidine + 0.2418 L-isoleucine + 0.0030965 potassium + 0.02504 KDO(2)-lipid IV(A) with laurate + 0.37539 L-leucine + 0.28544 L-lysine + 0.1278 L-methionine + 0.0030965 magnesium + 0.0030965 Mn2+ + 0.0030965 Menaquinone 8 + 0.0030965 NAD+ + 0.0030965 NADP+ + 0.010648 phosphatidylethanolamine (dioctadecanoyl, n-C18:0) + 0.010648 Phosphatidylethanolamine (14-methyl-hexadecanoyl, anteiso-C17) + 0.010648 Phosphatidylethanolamine (15-methyl-hexadecanoyl, iso-C17) + 0.010648 Phosphatidylglycerol (dioctadecanoyl, n-C18:0) + 0.010648 Phosphatidylglycerol (14-methyl-hexadecanoyl, anteiso-C17) + 0.010648 Phosphatidylglycerol (15-methyl-hexadecanoyl, iso-C17) + 0.15452 L-phenylalanine + 0.0030965 Protoheme + 0.18435 L-proline + Protein biosynthesis + 0.0030965 Putrescine + 0.0030965 Pyridoxal 5-phosphate + 0.0030965 Ubiquinone-8 + 0.0030965 Riboflavin + RNA transcription + 0.17946 L-serine + 0.0030965 Siroheme + 0.0030965 sulfate + 0.0030965 Spermidine + 0.0030965 5,6,7,8-Tetrahydrofolate + 0.0030965 Thiamine diphosphate + 0.21107 L-threonine + 0.047202 L-tryptophan + 0.12068 L-tyrosine + 0.025011 Undecaprenyl diphosphate + 0.090832 UTP + 0.35223 L-valine + 0.0030965 Zinc -> 0.025011 Peptidoglycan polymer (n-1 subunits) + 40 ADP + 0.0030965 apoprotein + Produced biomass + 0.0030965 Cobinamide + 0.0030965 5,6-Dimethylbenzimidazole + 40 H+ + 39.9969 phosphate + 0.48461 Diphosphate | cytosol | - | - | -
flavin reductase (NAD) | H+ + NADH + Riboflavin -> NAD+ + Reduced riboflavin | cytosol | 1.5.1.36, 1.5.1.41 | g.2675.peg.318 | -
ferredoxin oxidoreductase | Reduced ferredoxin + NADP+ <-> Oxidized ferredoxin + H+ + NADPH | cytosol | 1.18.1.2 | g.2675.peg.1381 or g.2675.peg.1492 | -
hydrogenase (ubiquinone-8: 2 protons), periplasmatic | Hydrogen [cytosol] + 2 H+ [cytosol] + Ubiquinone-8 [cytosol] -> 2 H+ [periplasm] + Ubiquinol-8 [cytosol] | several | - | - | -
Respiratory nitrate reductase, periplasmic (Ubiquinol), periplasmatic | Nitrate [periplasm] + Ubiquinol-8 [cytosol] -> H2O [periplasm] + Nitrite [periplasm] + Ubiquinone-8 [cytosol] | several | - | - | -
Ammonia-forming cytochrome c nitrite reductase, periplasmic (Menaquinol), periplasmatic | 2 H+ [periplasm] + 3 Menaquinol 8 [cytosol] + Nitrite [periplasm] -> 2 H2O [periplasm] + 3 Menaquinone 8 [cytosol] + Ammonium [periplasm] | several | - | - | -
Hydrogenase (menaquinone8: 2 protons), periplasmatic | Hydrogen [cytosol] + 2 H+ [cytosol] + Menaquinone 8 [cytosol] -> 2 H+ [periplasm] + Menaquinol 8 [cytosol] | several | - | - | -
cytochrome oxidase bd (menaquinol-8: 2 protons), periplasmatic | 2 H+ [cytosol] + Menaquinol 8 [cytosol] + 0.5 O2 [cytosol] -> H2O [cytosol] + 2 H+ [periplasm] + Menaquinone 8 [cytosol] | several | - | - | -
Respiratory nitrate reductase, periplasmic (Menaquinol), periplasmatic | Menaquinol 8 [cytosol] + Nitrate [periplasm] -> H2O [periplasm] + Menaquinone 8 [cytosol] + Nitrite [periplasm] | several | - | - | -
Ammonia-forming cytochrome c nitrite reductase, periplasmic (Ubiquinol), periplasmatic | 2 H+ [periplasm] + Nitrite [periplasm] + 3 Ubiquinol-8 [cytosol] -> 2 H2O [periplasm] + Ammonium [periplasm] + 3 Ubiquinone-8 [cytosol] | several | - | - | -
Trimethylamine N-oxide reductase menaquinol 8 (extracellular) irreversible, periplasmatic | H+ [periplasm] + Menaquinol 8 [cytosol] + Trimethylamine N-oxide [periplasm] -> H2O [periplasm] + Menaquinone 8 [cytosol] + trimethylamine [periplasm] | several | - | - | -
Trimethylamine N-oxide reductase demethylmenaquinol 8 (extracellular), periplasmatic | 2-Demethylmenaquinol 8 [cytosol] + H+ [periplasm] + Trimethylamine N-oxide [periplasm] <-> 2-Demethylmenaquinone 8 [cytosol] + H2O [periplasm] + trimethylamine [periplasm] | several | - | - | -
Hydrogenase (Demethylmenaquinone-8: 2 protons) | 2-Demethylmenaquinone 8 + Hydrogen -> 2-Demethylmenaquinol 8 | cytosol | 1.12.99.6 | g.2675.peg.1777 and g.2675.peg.1314 | -
Cytochrome c nitrite reductase | 6 Ferricytochrome c + 2 H2O + Ammonium <-> 6 Ferrocytochrome C + 8 H+ + Nitrite | cytosol | 1.7.2.2 | g.2675.peg.1769 | -

Genes: g.2675.peg.864, g.2675.peg.318, g.2675.peg.1381, g.2675.peg.1492, g.2675.peg.1777, g.2675.peg.1314, g.2675.peg.1769